Generic genome-scale metabolic model of Homo sapiens (saracardoso/Metabolic_Models): Transport reactions (part 12 of 19)
Organism: Homo sapiens
4035 reactions and 586 genes.

2257. HMR_5055
   leucine [lysosome] -> leucine [cytosol]
   Genes: SLC36A1
   Evidence: PMID 911815, 12930836, 16288981

2258. HMR_5056
   lysine [lysosome] -> lysine [cytosol]
   Genes: SLC36A1
   Evidence: PMID 17466261, 7718542, 10049700, 10072483, 10391915, 10574970, 11004451, 11311135, 11389679, 11557028, 11564694, 11742812, 11827462, 12117417, 12824232, 14574404, 14770310, 7690540, 9751058, 9759917, 12883891, 16288981, 1904693, 4424190, 6432599, 9868191, 15465786, 16082501

2259. HMR_5057
   methionine [lysosome] -> methionine [cytosol]
   Genes: SLC36A1
   Evidence: PMID 12930836, 16288981, 911815, 10049700, 10574970, 11389679, 11557028, 11564694, 12824232, 14574404

2260. HMR_5058
   phenylalanine [lysosome] -> phenylalanine [cytosol]
   Genes: SLC36A1
   Evidence: PMID 10049700, 10574970, 11389679, 11557028, 11564694, 12824232, 14574404

2261. HMR_5059
   proline [lysosome] -> proline [cytosol]
   Genes: SLC36A1
   Evidence: PMID 11004451, 911815

2262. HMR_5060
   serine [lysosome] -> serine [cytosol]
   Genes: SLC36A1
   Evidence: PMID 11004451, 911815

2263. HMR_5061
   tryptophan [lysosome] -> tryptophan [cytosol]
   Genes: SLC36A1

2264. HMR_5062
   tyrosine [lysosome] -> tyrosine [cytosol]
   Genes: OCA2 or SLC36A1
   Evidence: PMID 12930836, 16288981, 911815, 10049700, 10574970, 11389679, 11557028, 11564694, 12824232, 14574404

2265. HMR_5063
   valine [lysosome] -> valine [cytosol]
   Genes: SLC36A1

2266. HMR_5064
   alanine [lysosome] -> alanine [cytosol]
   Genes: SLC36A1
   Evidence: PMID 4684694, 911815

2267. HMR_5065
   isoleucine [lysosome] -> isoleucine [cytosol]
   Genes: SLC36A1
   Evidence: PMID 11004451, 11078698, 11311135, 11742806, 16785209, 911815

2268. HMR_5066
   threonine [lysosome] -> threonine [cytosol]
   Genes: SLC36A1
   Evidence: PMID 911815

2269. HMR_5067
   glutamate [lysosome] -> glutamate [cytosol]
   Genes: SLC36A1

2270. HMR_5226
   GM2A [cytosol] -> GM2A [lysosome]

2271. HMR_5228
   apocytochrome-C [cytosol] -> apocytochrome-C [lysosome]

2272. HMR_5230
   LPL [cytosol] -> LPL [lysosome]

2273. HMR 7199
   [protein]-L-serine [cytosol] <-> [protein]-L-serine [lysosome]

2274. HMR 7198
   [protein]-L-serine [lysosome] <-> [protein]-L-serine [endoplasmic reticulum]

2275. HMR 7432
   [protein]-L-serine [Golgi apparatus] <-> [protein]-L-serine [lysosome]

2276. HMR_7252
   D-xylose [lysosome] -> D-xylose [cytosol]

2277. HMR_8867
   D-xylose [cytosol] <-> D-xylose [extracellular]
   Genes: SLC2A3

2278. HMR_7283
   [protein]-L-asparagine [cytosol] <-> [protein]-L-asparagine [lysosome]

2279. HMR_7284
   [protein]-L-asparagine [lysosome] <-> [protein]-L-asparagine [endoplasmic reticulum]

2280. HMR_7430
   mannose [lysosome] -> mannose [cytosol]

2281. HMR_4973
   mannose [cytosol] <-> mannose [extracellular]
   Genes: SLC2A3 or SLC2A1 or SLC2A2
   Evidence: PMID 12750891

2282. HMR_4975
   mannose [extracellular] + Na+ [extracellular] -> mannose [cytosol] + Na+ [cytosol]
   Genes: SLC5A9

2283. HMR_7470
   UDP-N-acetyl-D-galactosamine [cytosol] <-> UDP-N-acetyl-D-galactosamine [lysosome]

2284. HMR 7711
   AMP [cytosol] <-> AMP [lysosome]

2285. HMR 7720
   CMP [cytosol] <-> CMP [lysosome]

2286. HMR 7724
   dTMP [cytosol] <-> dTMP [lysosome]

2287. HMR_7730
   CoA [cytosol] <-> CoA [lysosome]

2288. HMR_7732
   dephospho-CoA [cytosol] <-> dephospho-CoA [lysosome]

2289. HMR_7762
   H2O2 [cytosol] <-> H2O2 [lysosome]

2290. HMR_7799
   ATP [cytosol] + 3 H+ [cytosol] + H2O [cytosol] -> ADP [cytosol] + 4 H+ [lysosome] + Pi [cytosol]
   Genes: ATP6V0A1 or ATP6V1H or ATP6AP1 or ATP6V0A4 or TCIRG1 or ATP6V0B or ATP6V0D2 or ATP6V0D1 or ATP6V0A2 or ATP6V0C

2291. HMR_7907
   de-Fuc form of PA6 [extracellular] -> de-Fuc form of PA6 [lysosome]

2292. HMR_7927
   10-formyl-THF [cytosol] <-> 10-formyl-THF [lysosome]

2293. HMR_8118
   pentaglutamyl-folate(DHF) [cytosol] -> pentaglutamyl-folate(DHF) [lysosome]

2294. HMR_8131
   dihydrofolate [cytosol] <-> dihydrofolate [lysosome]

2295. HMR_8196
   beta-GalNAc-globoside [cytosol] <-> beta-GalNAc-globoside [lysosome]

2296. HMR_8200
   alpha-GalNAc-globoside [cytosol] <-> alpha-GalNAc-globoside [lysosome]

2297. HMR_8203
   globoside [cytosol] <-> globoside [lysosome]

2298. HMR_8208
   sulfatide galactocerebroside [cytosol] <-> sulfatide galactocerebroside [lysosome]

2299. HMR_8216
   digalactosylceramide [cytosol] <-> digalactosylceramide [lysosome]

2300. HMR_8370
   N-acetylgalactosamine [lysosome] -> N-acetylgalactosamine [cytosol]

2301. HMR_8193
   N-acetylgalactosamine [cytosol] <-> N-acetylgalactosamine [Golgi apparatus]

2302. N-Acetylgalactosamine Export
   N-acetylgalactosamine [cytosol] -> N-acetylgalactosamine [extracellular]
   Evidence: PMID 25901891

2303. HMR 8588
   maltose [cytosol] <-> maltose [lysosome]

2304. HMR 8590
   maltotriose [cytosol] <-> maltotriose [lysosome]

2305. HMR_8753
   methanol [cytosol] <-> methanol [lysosome]

2306. HMR_8765
   galactose [lysosome] -> galactose [cytosol]

2307. HMR_4858
   galactose [cytosol] <-> galactose [extracellular]
   Genes: SLC2A3 or SLC2A1 or SLC2A8 or SLC2A2 or SLC2A10
   Evidence: PMID 11780753, 11882499, 12750891, 16669350, 1701966, 3399500

2308. HMR_8876
   galactose [extracellular] + Na+ [extracellular] -> galactose [cytosol] + Na+ [cytosol]
   Genes: SLC5A9

2309. D-Galactose Transport via Proton Symport, EC 2.4.1.92
   galactose [extracellular] + 2 H+ [extracellular] <-> galactose [cytosol] + 2 H+ [cytosol]
   Genes: SLC5A1
   Evidence: PMID 11024018, 11034615, 12748858, 2490366, 8063771

2310. HMR_8877
   galactose [extracellular] + 2 Na+ [extracellular] -> galactose [cytosol] + 2 Na+ [cytosol]
   Genes: SLC5A1

2311. Transport of D-Galactose from Extracellular Space to Cytosol of Mucosal Cells in Small Intestine
   ATP [cytosol] + galactose [extracellular] + H2O [cytosol] + 2 Na+ [extracellular] -> ADP [cytosol] + galactose [cytosol] + H+ [cytosol] + 2 Na+ [cytosol] + Pi [cytosol]
   Genes: SLC5A1
   Evidence: PMID 20522896, 14642859

2312. HMR_8858
   UDP [cytosol] <-> UDP [lysosome]

2313. HMR_8875
   6-deoxy-L-galactose [lysosome] -> 6-deoxy-L-galactose [cytosol]

2314. HMR_8885
   glucose [lysosome] -> glucose [cytosol]

2315. HMR_5029
   glucose [cytosol] <-> glucose [extracellular]
   Genes: SLC2A3 or SLC2A9 or SLC2A1 or SLC2A11 or SLC2A8 or SLC5A2 or SLC2A5 or SLC2A12 or SLC2A6 or SLC2A2 or SLC2A14 or SLC2A4 or SLC2A7 or SLC2A10
   Evidence: PMID 11780753, 11780754, 11882499, 16314530, 16669350, 9770484

2316. HMR_5450
   glucose [extracellular] + Na+ [extracellular] -> glucose [cytosol] + Na+ [cytosol]
   Genes: SLC5A9 or SLC5A2 or SLC5A12 or SLC5A10 or SLC5A11
   Evidence: PMID 12748858

2317. HMR_7675
   glucose [cytosol] <-> glucose [Golgi apparatus]
   Genes: SLC2A1

2318. HMR_5027
   glucose [cytosol] <-> glucose [endoplasmic reticulum]
   Genes: SLC2A1
   Evidence: PMID 11780753, 11780754, 11882499, 16314530, 16669350, 9770484

2319. Glucose Transport via Membrane Vesicle, EC 3.2.1.31
   glucose [endoplasmic reticulum] -> glucose [extracellular]
   Evidence: PMID 11882499

2320. HMR_8884
   glucose [extracellular] + 2 Na+ [extracellular] -> glucose [cytosol] + 2 Na+ [cytosol]
   Genes: SLC5A1

2321. Transport of D-Glucose  via Proton Symport, EC 3.2.1.50
   glucose [extracellular] + 2 H+ [extracellular] <-> glucose [cytosol] + 2 H+ [cytosol]
   Genes: SLC5A1
   Evidence: PMID 11024018, 11034615, 12748858, 2490366, 8063771

2322. Transport of D-Glucose from Extracellular Space to Cytosol of Mucosal Cells in Small Intestine
   ATP [cytosol] + glucose [extracellular] + H2O [cytosol] + 2 Na+ [extracellular] -> ADP [cytosol] + glucose [cytosol] + H+ [cytosol] + 2 Na+ [cytosol] + Pi [cytosol]
   Genes: SLC5A1
   Evidence: PMID 20522896, 14642859

2323. HMR_8908
   H+ [cytosol] + L-iduronic acid [cytosol] <-> H+ [lysosome] + L-iduronic acid [lysosome]
   Genes: SLC17A5

2324. HMR_9672
   fatty acid pool [lysosome] -> fatty acid pool [cytosol]

2325. HMR_8720
   fatty acid pool [cytosol] -> fatty acid pool [extracellular]

2326. fatty acid pool transport (Cytosol to Peroxisome)
   fatty acid pool [cytosol] <-> fatty acid pool [peroxisome]

2327. HMR_0612
   CDP-diacylglycerol-LD-PI pool [lysosome] -> CDP-diacylglycerol-LD-PI pool [endoplasmic reticulum]

2328. HMR_5250
   PI pool [lysosome] -> PI pool [endoplasmic reticulum]

2329. HMR 0467
   PI pool [cytosol] <-> PI pool [endoplasmic reticulum]

2330. HMR_5251
   PC-LD pool [lysosome] -> PC-LD pool [endoplasmic reticulum]

2331. HMR_0461
   PC-LD pool [cytosol] <-> PC-LD pool [endoplasmic reticulum]
   Genes: PCTP

2332. HMR_5252
   PE-LD pool [lysosome] -> PE-LD pool [endoplasmic reticulum]

2333. HMR_0464
   PE-LD pool [cytosol] <-> PE-LD pool [endoplasmic reticulum]

2334. Transport of Lysophosphatidylethanolamine
   2 PE-LD pool [cytosol] <-> 2 PE-LD pool [endoplasmic reticulum]
   Genes: FABP1
   Evidence: PMID 9555061, 9054409, 9082452

2335. HMR_5253
   PS-LD pool [lysosome] -> PS-LD pool [endoplasmic reticulum]

2336. HMR_0466
   PS-LD pool [cytosol] <-> PS-LD pool [endoplasmic reticulum]

2337. HMR_5255
   2-lysolecithin pool [lysosome] -> 2-lysolecithin pool [endoplasmic reticulum]

2338. HMR_0462
   2-lysolecithin pool [cytosol] <-> 2-lysolecithin pool [endoplasmic reticulum]

2339. HMR_9738
   (10Z)-heptadecenoic acid [lysosome] -> (10Z)-heptadecenoic acid [cytosol]

2340. HMR_9739
   (11Z,14Z)-eicosadienoic acid [lysosome] -> (11Z,14Z)-eicosadienoic acid [cytosol]

2341. HMR_9740
   (11Z,14Z,17Z)-eicosatrienoic acid [lysosome] -> (11Z,14Z,17Z)-eicosatrienoic acid [cytosol]

2342. HMR_9741
   (13Z)-eicosenoic acid [lysosome] -> (13Z)-eicosenoic acid [cytosol]

2343. HMR_9742
   (13Z)-octadecenoic acid [lysosome] -> (13Z)-octadecenoic acid [cytosol]

2344. HMR_9743
   (13Z,16Z)-docosadienoic acid [lysosome] -> (13Z,16Z)-docosadienoic acid [cytosol]

2345. HMR_9744
   (4Z,7Z,10Z,13Z,16Z)-DPA [lysosome] -> (4Z,7Z,10Z,13Z,16Z)-DPA [cytosol]

2346. HMR_9745
   (6Z,9Z)-octadecadienoic acid [lysosome] -> (6Z,9Z)-octadecadienoic acid [cytosol]

2347. HMR_9746
   (6Z,9Z,12Z,15Z,18Z)-TPA [lysosome] -> (6Z,9Z,12Z,15Z,18Z)-TPA [cytosol]

2348. HMR_9747
   (6Z,9Z,12Z,15Z,18Z,21Z)-THA [lysosome] -> (6Z,9Z,12Z,15Z,18Z,21Z)-THA [cytosol]

2349. HMR_9748
   (7Z)-octadecenoic acid [lysosome] -> (7Z)-octadecenoic acid [cytosol]

2350. HMR_9749
   (7Z)-tetradecenoic acid [lysosome] -> (7Z)-tetradecenoic acid [cytosol]

2351. HMR_9750
   (9E)-tetradecenoic acid [lysosome] -> (9E)-tetradecenoic acid [cytosol]

2352. HMR_9751
   (9Z,12Z,15Z,18Z)-TTA [lysosome] -> (9Z,12Z,15Z,18Z)-TTA [cytosol]

2353. HMR_9752
   (9Z,12Z,15Z,18Z,21Z)-TPA [lysosome] -> (9Z,12Z,15Z,18Z,21Z)-TPA [cytosol]

2354. HMR_9753
   10,13,16,19-docosatetraenoic acid [lysosome] -> 10,13,16,19-docosatetraenoic acid [cytosol]

2355. HMR_9754
   10,13,16-docosatriynoic acid [lysosome] -> 10,13,16-docosatriynoic acid [cytosol]

2356. HMR_9755
   12,15,18,21-tetracosatetraenoic acid [lysosome] -> 12,15,18,21-tetracosatetraenoic acid [cytosol]

2357. HMR_9756
   13,16,19-docosatrienoic acid [lysosome] -> 13,16,19-docosatrienoic acid [cytosol]

2358. HMR_9757
   7-palmitoleic acid [lysosome] -> 7-palmitoleic acid [cytosol]

2359. HMR_9758
   8,11-eicosadienoic acid [lysosome] -> 8,11-eicosadienoic acid [cytosol]

2360. HMR_9759
   9-eicosenoic acid [lysosome] -> 9-eicosenoic acid [cytosol]

2361. HMR_9760
   9-heptadecylenic acid [lysosome] -> 9-heptadecylenic acid [cytosol]

2362. HMR_9761
   adrenic acid [lysosome] -> adrenic acid [cytosol]

2363. HMR_9762
   arachidonate [lysosome] -> arachidonate [cytosol]

2364. HMR_9763
   behenic acid [lysosome] -> behenic acid [cytosol]

2365. HMR_9764
   cerotic acid [lysosome] -> cerotic acid [cytosol]

2366. HMR_9765
   cis-cetoleic acid [lysosome] -> cis-cetoleic acid [cytosol]

2367. HMR_9766
   cis-erucic acid [lysosome] -> cis-erucic acid [cytosol]

2368. HMR_9767
   cis-gondoic acid [lysosome] -> cis-gondoic acid [cytosol]

2369. HMR_9768
   cis-vaccenic acid [lysosome] -> cis-vaccenic acid [cytosol]

2370. HMR_9769
   DHA [lysosome] -> DHA [cytosol]

2371. HMR_9770
   dihomo-gamma-linolenate [lysosome] -> dihomo-gamma-linolenate [cytosol]

2372. HMR_9771
   DPA [lysosome] -> DPA [cytosol]

2373. HMR_9772
   eicosanoate [lysosome] -> eicosanoate [cytosol]

2374. HMR_9773
   elaidate [lysosome] -> elaidate [cytosol]

2375. HMR_9774
   EPA [lysosome] -> EPA [cytosol]

2376. HMR_9775
   gamma-linolenate [lysosome] -> gamma-linolenate [cytosol]

2377. HMR_9776
   henicosanoic acid [lysosome] -> henicosanoic acid [cytosol]

2378. HMR_9777
   lauric acid [lysosome] -> lauric acid [cytosol]

2379. HMR_9778
   lignocerate [lysosome] -> lignocerate [cytosol]

2380. HMR_9779
   linoleate [lysosome] -> linoleate [cytosol]

2381. HMR_9780
   linolenate [lysosome] -> linolenate [cytosol]

2382. HMR_9781
   margaric acid [lysosome] -> margaric acid [cytosol]

2383. HMR_9782
   mead acid [lysosome] -> mead acid [cytosol]

2384. HMR_9783
   myristic acid [lysosome] -> myristic acid [cytosol]

2385. HMR_9784
   nervonic acid [lysosome] -> nervonic acid [cytosol]

2386. HMR_0339
   ATP [cytosol] + H2O [cytosol] + nervonic acid [cytosol] -> ADP [cytosol] + H+ [cytosol] + nervonic acid [extracellular] + Pi [cytosol]
   Genes: ABCA1

2387. HMR_0336
   nervonic acid [extracellular] -> nervonic acid [cytosol]
   Genes: SLC27A6 or FABP3 or SLC27A1 or CD36 or SLC27A3 or FABP2 or FABP1 or FABP7 or FABP5 or SLC27A4 or FABP6 or FABP4 or FABP12 or FABP9

2388. HMR_8947, EC 6.2.1.-
   Na+ [extracellular] + nervonic acid [extracellular] -> Na+ [cytosol] + nervonic acid [cytosol]
   Genes: SLC27A6 or SLC27A1 or SLC27A3 or SLC27A4

2389. Transport of 15-Tetracosenoate, Diffusion
   ATP [cytosol] + H2O [cytosol] + nervonic acid [extracellular] -> ADP [cytosol] + H+ [cytosol] + nervonic acid [cytosol] + Pi [cytosol]
   Genes: SLC27A5 or SLC27A6 or SLC27A1 or SLC27A2 or SLC27A3 or SLC27A4
   Evidence: PMID 16868315, 17901542, 17495600

2390. HMR_9785
   nonadecylic acid [lysosome] -> nonadecylic acid [cytosol]

2391. HMR 0281
   ATP [cytosol] + H2O [cytosol] + nonadecylic acid [cytosol] -> ADP [cytosol] + H+ [cytosol] + nonadecylic acid [extracellular] + Pi [cytosol]
   Genes: ABCA1

2392. HMR 0278
   nonadecylic acid [extracellular] -> nonadecylic acid [cytosol]
   Genes: SLC27A6 or FABP3 or SLC27A1 or CD36 or SLC27A3 or FABP2 or FABP1 or FABP7 or FABP5 or SLC27A4 or FABP6 or FABP4 or FABP12 or FABP9

2393. HMR_9786
   oleate [lysosome] -> oleate [cytosol]

2394. HMR_0265
   ATP [cytosol] + H2O [cytosol] + oleate [cytosol] -> ADP [cytosol] + H+ [cytosol] + oleate [extracellular] + Pi [cytosol]
   Genes: ABCA1
   Evidence: PMID 16858612

2395. HMR_0262
   oleate [extracellular] -> oleate [cytosol]
   Genes: SLC27A6 or FABP3 or SLC27A1 or CD36 or SLC27A3 or FABP2 or FABP1 or FABP7 or FABP5 or SLC27A4 or FABP6 or FABP4 or FABP12 or FABP9
   Evidence: PMID 12883891, 12856180, 11023036, 1554704, 18021224, 4553030, 793184, 8725559, 8781017, 12739169

2396. HMR_8940, EC 6.2.1.-
   Na+ [extracellular] + oleate [extracellular] -> Na+ [cytosol] + oleate [cytosol]
   Genes: SLC27A6 or SLC27A1 or SLC27A3 or SLC27A4

2397. Uptake of Octadecenoate
   ATP [cytosol] + CoA [cytosol] + oleate [extracellular] -> AMP [cytosol] + oleoyl-CoA [cytosol] + PPi [cytosol]
   Genes: SLC27A4

2398. Fatty Acid Intracellular Transport
   oleoyl-CoA [cytosol] <-> oleoyl-CoA [peroxisome]

2399. Postulated Transport Reaction, EC 2.3.1.86
   oleoyl-CoA [cytosol] <-> oleoyl-CoA [mitochondria]

2400. HMR_9787
   omega-3-arachidonic acid [lysosome] -> omega-3-arachidonic acid [cytosol]

2401. HMR 0359
   ATP [cytosol] + H2O [cytosol] + omega-3-arachidonic acid [cytosol] -> ADP [cytosol] + H+ [cytosol] + omega-3-arachidonic acid [extracellular] + Pi [cytosol]
   Genes: ABCA1

2402. HMR_0356
   omega-3-arachidonic acid [extracellular] -> omega-3-arachidonic acid [cytosol]
   Genes: SLC27A6 or FABP3 or SLC27A1 or CD36 or SLC27A3 or FABP2 or FABP1 or FABP7 or FABP5 or SLC27A4 or FABP6 or FABP4 or FABP12 or FABP9

2403. HMR_9788
   palmitate [lysosome] -> palmitate [cytosol]

2404. HMR_9789
   palmitolate [lysosome] -> palmitolate [cytosol]

2405. HMR_9790
   pentadecylic acid [lysosome] -> pentadecylic acid [cytosol]

2406. HMR 0215
   ATP [cytosol] + H2O [cytosol] + pentadecylic acid [cytosol] -> ADP [cytosol] + H+ [cytosol] + pentadecylic acid [extracellular] + Pi [cytosol]
   Genes: ABCA1

2407. HMR_0212
   pentadecylic acid [extracellular] -> pentadecylic acid [cytosol]
   Genes: SLC27A6 or FABP3 or SLC27A1 or CD36 or SLC27A3 or FABP2 or FABP1 or FABP7 or FABP5 or SLC27A4 or FABP6 or FABP4 or FABP12 or FABP9

2408. HMR_9791
   physeteric acid [lysosome] -> physeteric acid [cytosol]

2409. HMR 0211
   ATP [cytosol] + H2O [cytosol] + physeteric acid [cytosol] -> ADP [cytosol] + H+ [cytosol] + physeteric acid [extracellular] + Pi [cytosol]
   Genes: ABCA1

2410. HMR 0208
   physeteric acid [extracellular] -> physeteric acid [cytosol]
   Genes: SLC27A6 or FABP3 or SLC27A1 or CD36 or SLC27A3 or FABP2 or FABP1 or FABP7 or FABP5 or SLC27A4 or FABP6 or FABP4 or FABP12 or FABP9

2411. HMR_9792
   stearate [lysosome] -> stearate [cytosol]

2412. HMR 0253
   ATP [cytosol] + H2O [cytosol] + stearate [cytosol] -> ADP [cytosol] + H+ [cytosol] + Pi [cytosol] + stearate [extracellular]
   Genes: ABCA1
   Evidence: PMID 16858612

2413. HMR_0248
   stearate [extracellular] -> stearate [cytosol]
   Genes: SLC27A6 or FABP3 or SLC27A1 or CD36 or SLC27A3 or FABP2 or FABP1 or FABP7 or FABP5 or SLC27A4 or FABP6 or FABP4 or FABP12 or FABP9
   Evidence: PMID 12883891, 12856180, 11023036, 1554704, 18021224, 4553030, 793184, 8725559, 8781017, 12739169

2414. HMR_8941, EC 6.2.1.-
   Na+ [extracellular] + stearate [extracellular] -> Na+ [cytosol] + stearate [cytosol]
   Genes: SLC27A6 or SLC27A1 or SLC27A3 or SLC27A4

2415. Uptake of Octadecanoate (N-C18:0), EC 6.2.1.3
   ATP [cytosol] + CoA [cytosol] + stearate [extracellular] -> AMP [cytosol] + PPi [cytosol] + stearoyl-CoA [cytosol]

2416. Fatty Acid Intracellular Transport, EC 2.4.99.7
   stearoyl-CoA [cytosol] <-> stearoyl-CoA [peroxisome]

2417. Transport of Stearoyl Coenzyme A from Cytosol to Peroxisomes
   ATP [cytosol] + H2O [cytosol] + stearoyl-CoA [cytosol] -> ADP [cytosol] + H+ [cytosol] + Pi [cytosol] + stearoyl-CoA [peroxisome]
   Genes: ABCD1

2418. HMR_9793
   stearidonic acid [lysosome] -> stearidonic acid [cytosol]
   Genes: SLC27A5

2419. HMR_0355
   ATP [cytosol] + H2O [cytosol] + stearidonic acid [cytosol] -> ADP [cytosol] + H+ [cytosol] + Pi [cytosol] + stearidonic acid [extracellular]
   Genes: ABCA1

2420. HMR_0352
   stearidonic acid [extracellular] -> stearidonic acid [cytosol]
   Genes: SLC27A6 or FABP3 or SLC27A1 or CD36 or SLC27A3 or FABP2 or FABP1 or FABP7 or FABP5 or SLC27A4 or FABP6 or FABP4 or FABP12 or FABP9

2421. HMR_9794
   tricosanoic acid [lysosome] -> tricosanoic acid [cytosol]

2422. HMR 0329
   ATP [cytosol] + H2O [cytosol] + tricosanoic acid [cytosol] -> ADP [cytosol] + H+ [cytosol] + Pi [cytosol] + tricosanoic acid [extracellular]
   Genes: ABCA1

2423. HMR 0326
   tricosanoic acid [extracellular] -> tricosanoic acid [cytosol]
   Genes: SLC27A6 or FABP3 or SLC27A1 or CD36 or SLC27A3 or FABP2 or FABP1 or FABP7 or FABP5 or SLC27A4 or FABP6 or FABP4 or FABP12 or FABP9

2424. HMR_9795
   tridecylic acid [lysosome] -> tridecylic acid [cytosol]

2425. HMR 0194
   ATP [cytosol] + H2O [cytosol] + tridecylic acid [cytosol] -> ADP [cytosol] + H+ [cytosol] + Pi [cytosol] + tridecylic acid [extracellular]
   Genes: ABCA1

2426. HMR 0191
   tridecylic acid [extracellular] -> tridecylic acid [cytosol]
   Genes: SLC27A6 or FABP3 or SLC27A1 or CD36 or SLC27A3 or FABP2 or FABP1 or FABP7 or FABP5 or SLC27A4 or FABP6 or FABP4 or FABP12 or FABP9

2427. HMR_9796
   ximenic acid [lysosome] -> ximenic acid [cytosol]

2428. HMR 0347
   ATP [cytosol] + H2O [cytosol] + ximenic acid [cytosol] -> ADP [cytosol] + H+ [cytosol] + Pi [cytosol] + ximenic acid [extracellular]
   Genes: ABCA1

2429. HMR 0344
   ximenic acid [extracellular] -> ximenic acid [cytosol]
   Genes: SLC27A6 or FABP3 or SLC27A1 or CD36 or SLC27A3 or FABP2 or FABP1 or FABP7 or FABP5 or SLC27A4 or FABP6 or FABP4 or FABP12 or FABP9

2430. HMR_0731
   ceramide pool [cytosol] -> ceramide pool [Golgi apparatus]
   Genes: CERT1

2431. HMR_0732
   CoA [cytosol] <-> CoA [Golgi apparatus]

2432. HMR_0918
   UDP-galactose [cytosol] + UMP [Golgi apparatus] <-> UDP-galactose [Golgi apparatus] + UMP [cytosol]
   Genes: SLC35A3 or SLC35D2 or SLC35B4 or SLC35D2-HSD17B3

2433. HMR 7715
   UMP [cytosol] <-> UMP [lysosome]

2434. HMR_7204
   UDP-glucuronate [cytosol] + UMP [Golgi apparatus] <-> UDP-glucuronate [Golgi apparatus] + UMP [cytosol]

2435. HMR_7433
   UDP-N-acetyl-D-galactosamine [cytosol] + UMP [Golgi apparatus] <-> UDP-N-acetyl-D-galactosamine [Golgi apparatus] + UMP [cytosol]
   Genes: SLC35A2

2436. HMR_7434
   UDP-N-acetylglucosamine [cytosol] + UMP [Golgi apparatus] <-> UDP-N-acetylglucosamine [Golgi apparatus] + UMP [cytosol]
   Genes: SLC35D2 or SLC35D2-HSD17B3

2437. HMR_4879
   UDP-glucose [cytosol] + UMP [endoplasmic reticulum] <-> UDP-glucose [endoplasmic reticulum] + UMP [cytosol]
   Evidence: PMID 9759482

2438. HMR_4878
   UDP-glucose [cytosol] <-> UDP-glucose [endoplasmic reticulum]
   Evidence: PMID 7050120

2439. HMR_4880
   UDP-glucuronate [cytosol] + UMP [endoplasmic reticulum] <-> UDP-glucuronate [endoplasmic reticulum] + UMP [cytosol]
   Genes: SLC35D1
   Evidence: PMID 9759482

2440. HMR_4123
   UDP-glucuronate [cytosol] <-> UDP-glucuronate [endoplasmic reticulum]
   Evidence: PMID 16611737, 18307097

2441. HMR_8859
   UMP [cytosol] <-> UMP [endoplasmic reticulum]

2442. HMR_4881
   UDP-N-acetylglucosamine [cytosol] + UMP [endoplasmic reticulum] -> UDP-N-acetylglucosamine [endoplasmic reticulum] + UMP [cytosol]
   Genes: SLC35D2 or SLC35D2-HSD17B3
   Evidence: PMID 12759756, 17466261, 9759482

2443. HMR 6385
   UDP-galactose [cytosol] + UMP [endoplasmic reticulum] -> UDP-galactose [endoplasmic reticulum] + UMP [cytosol]
   Genes: SLC35A2
   Evidence: PMID 12759756

2444. HMR_4892
   H2O [cytosol] <-> H2O [Golgi apparatus]

2445. HMR 4955
   disialyl-T antigen [Golgi apparatus] -> disialyl-T antigen [cytosol]

2446. HMR 7173
   disialyl-T antigen [cytosol] <-> disialyl-T antigen [extracellular]

2447. HMR_7201
   Xyl-L-Ser-[protein] [endoplasmic reticulum] -> Xyl-L-Ser-[protein] [Golgi apparatus]

2448. HMR 7431
   [protein]-L-serine [cytosol] <-> [protein]-L-serine [Golgi apparatus]

2449. HMR 7437
   sialyl-Tn antigen [Golgi apparatus] -> sialyl-Tn antigen [cytosol]

2450. HMR 7184
   sialyl-Tn antigen [cytosol] <-> sialyl-Tn antigen [extracellular]

2451. HMR_7693
   CMP [Golgi apparatus] + CMP-N-acetylneuraminate [cytosol] <-> CMP [cytosol] + CMP-N-acetylneuraminate [Golgi apparatus]
   Genes: SLC35A1

2452. HMR_7740
   PAPS [cytosol] <-> PAPS [Golgi apparatus]
   Genes: SLC35B2

2453. HMR_7743
   GDP [cytosol] + H+ [cytosol] <-> GDP [Golgi apparatus] + H+ [Golgi apparatus]
   Genes: KPNA6 or XPO7 or XPO6

2454. HMR_7793
   H+ [cytosol] <-> H+ [Golgi apparatus]

2455. HMR 8084
   cGMP [cytosol] <-> cGMP [Golgi apparatus]

2456. HMR 8086
   cAMP [cytosol] <-> cAMP [Golgi apparatus]

2457. HMR_8153
   gal-glcnac-gal-globoside [cytosol] <-> gal-glcnac-gal-globoside [Golgi apparatus]

2458. HMR_8157
   sialyl(1,3)-sialyl(2,6)-galactosylgloboside [cytosol] <-> sialyl(1,3)-sialyl(2,6)-galactosylgloboside [Golgi apparatus]

2459. HMR_8160
   sialyl(2,3)-sialyl(2,6)-galactosylgloboside [cytosol] <-> sialyl(2,3)-sialyl(2,6)-galactosylgloboside [Golgi apparatus]

2460. HMR_8163
   disialylgalactosylgloboside [cytosol] <-> disialylgalactosylgloboside [Golgi apparatus]

2461. HMR_8195
   beta-GalNAc-globoside [cytosol] <-> beta-GalNAc-globoside [Golgi apparatus]

2462. HMR_8199
   alpha-GalNAc-globoside [cytosol] <-> alpha-GalNAc-globoside [Golgi apparatus]

2463. HMR_8205
   D-galactosyl-N-acylsphingosine [cytosol] <-> D-galactosyl-N-acylsphingosine [Golgi apparatus]

2464. HMR_8207
   sulfatide galactocerebroside [cytosol] <-> sulfatide galactocerebroside [Golgi apparatus]

2465. HMR_8213
   digalactosylceramidesulfate [cytosol] <-> digalactosylceramidesulfate [Golgi apparatus]

2466. HMR_8215
   digalactosylceramide [cytosol] <-> digalactosylceramide [Golgi apparatus]

2467. HMR_8222
   fucosyl-galactosylgloboside [cytosol] <-> fucosyl-galactosylgloboside [Golgi apparatus]

2468. HMR_8230
   9-O-acetylated-GD3 [cytosol] <-> 9-O-acetylated-GD3 [Golgi apparatus]

2469. HMR_8232
   9-O-acetylated-GT3 [cytosol] <-> 9-O-acetylated-GT3 [Golgi apparatus]

2470. HMR_8241
   SM pool [cytosol] <-> SM pool [Golgi apparatus]

2471. Vesicle Transport of Sphingomyelin from Golgi to Extracellular
   SM pool [Golgi apparatus] -> SM pool [extracellular]

2472. Endocytosis of Sphingomyelin
   ATP [lysosome] + H2O [lysosome] + SM pool [extracellular] -> ADP [lysosome] + H+ [lysosome] + Pi [lysosome] + SM pool [lysosome]

2473. HMR_8252
   galgalgalthcrm heparan sulfate [cytosol] <-> galgalgalthcrm heparan sulfate [Golgi apparatus]

2474. HMR_8265
   fucacgalfucgalacglcgalgluside heparan sulfate [cytosol] <-> fucacgalfucgalacglcgalgluside heparan sulfate [Golgi apparatus]

2475. HMR_8269
   fucgalfucgalacglcgalgluside heparan sulfate [cytosol] <-> fucgalfucgalacglcgalgluside heparan sulfate [Golgi apparatus]

2476. HMR_8272
   glycolipid [cytosol] <-> glycolipid [Golgi apparatus]

2477. HMR_8282
   galfuc12gal14acglcgalgluside heparan sulfate [cytosol] <-> galfuc12gal14acglcgalgluside heparan sulfate [Golgi apparatus]

2478. HMR_8289
   type III A glycolipid [cytosol] <-> type III A glycolipid [Golgi apparatus]

2479. HMR_8296
   type IIIAb [cytosol] <-> type IIIAb [Golgi apparatus]

2480. HMR_8299
   galfucgalacglcgal14acglcgalgluside heparan sulfate [cytosol] <-> galfucgalacglcgal14acglcgalgluside heparan sulfate [Golgi apparatus]

2481. Blood Group Intracellular Transport, EC 3.2.1.23
   galfucgalacglcgal14acglcgalgluside heparan sulfate [Golgi apparatus] <-> G00083 [cytosol]

2482. HMR_9646
   G00083 [cytosol] <-> G00083 [extracellular]

2483. HMR_8303
   galgalfucfucgalacglcgalacglcgal14acglcgalgluside heparan sulfate [cytosol] <-> galgalfucfucgalacglcgalacglcgal14acglcgalgluside heparan sulfate [Golgi apparatus]

2484. HMR_8310
   fucfucfucgalacglc13galacglcgal14acglcgalgluside heparan sulfate [cytosol] <-> fucfucfucgalacglc13galacglcgal14acglcgalgluside heparan sulfate [Golgi apparatus]

2485. HMR_8312
   fucfuc132galacglcgal14acglcgalgluside heparan sulfate [cytosol] <-> fucfuc132galacglcgal14acglcgalgluside heparan sulfate [Golgi apparatus]

2486. HMR_8314
   fucfucfucgalacglcgal14acglcgalgluside heparan sulfate [cytosol] <-> fucfucfucgalacglcgal14acglcgalgluside heparan sulfate [Golgi apparatus]

2487. HMR_8320
   IV3Neu5Ac,III4Fuc-Lc4Cer [cytosol] <-> IV3Neu5Ac,III4Fuc-Lc4Cer [Golgi apparatus]

2488. HMR_8323
   lacto-N-fucopentaosyl-III-ceramide [cytosol] <-> lacto-N-fucopentaosyl-III-ceramide [Golgi apparatus]

2489. HMR_8328
   3,8-LD1 [cytosol] <-> 3,8-LD1 [Golgi apparatus]

2490. HMR_8335
   III3Fuc-nLc6Cer [cytosol] <-> III3Fuc-nLc6Cer [Golgi apparatus]

2491. HMR_8338
   VI3NeuAc-nLc6Cer [cytosol] <-> VI3NeuAc-nLc6Cer [Golgi apparatus]

2492. HMR_8793
   PAP [Golgi apparatus] -> PAP [cytosol]

2493. HMR_8834
   Pi [Golgi apparatus] -> Pi [cytosol]

2494. HMR_8874
   IV3NeuAc,III3Fuc-nLc4Cer [cytosol] <-> IV3NeuAc,III3Fuc-nLc4Cer [Golgi apparatus]

2495. HMR_8880
   GD1beta [cytosol] <-> GD1beta [Golgi apparatus]

2496. HMR_8882
   GD1c [cytosol] <-> GD1c [Golgi apparatus]

2497. HMR_8895
   GP1calpha [cytosol] <-> GP1calpha [Golgi apparatus]

2498. HMR_8897
   GP1c [cytosol] <-> GP1c [Golgi apparatus]

2499. HMR_8900
   GQ1balpha [cytosol] <-> GQ1balpha [Golgi apparatus]

2500. HMR_8902
   GQ1b [cytosol] <-> GQ1b [Golgi apparatus]

2501. HMR_8904
   GT1a [cytosol] <-> GT1a [Golgi apparatus]

2502. HMR_8920
   mannose [Golgi apparatus] -> mannose [cytosol]

2503. HMR 9665
   AMP [Golgi apparatus] <-> AMP [cytosol]

2504. HMR_9666
   phosphatidate-LD-PC pool [Golgi apparatus] -> phosphatidate-LD-PC pool [cytosol]

2505. phosphatidate-LD-PC pool transport(Cytosol to Mitochondria)
   phosphatidate-LD-PC pool [cytosol] <-> phosphatidate-LD-PC pool [mitochondria]

2506. HMR 9667
   n5m2masn [Golgi apparatus] <-> n5m2masn [cytosol]

2507. HMR 9648
   n5m2masn [cytosol] <-> n5m2masn [extracellular]

2508. HMR_9668
   glcnac-alpha-1,4-core 2 [Golgi apparatus] <-> glcnac-alpha-1,4-core 2 [cytosol]

2509. HMR_9655
   glcnac-alpha-1,4-core 2 [cytosol] <-> glcnac-alpha-1,4-core 2 [extracellular]

2510. HMR 9669
   core 5 [Golgi apparatus] <-> core 5 [cytosol]

2511. HMR 9660
   core 5 [cytosol] <-> core 5 [extracellular]

2512. HMR 9670
   core 7 [Golgi apparatus] <-> core 7 [cytosol]

2513. HMR 9661
   core 7 [cytosol] <-> core 7 [extracellular]

2514. HMR 9671
   core 8 [Golgi apparatus] <-> core 8 [cytosol]

2515. HMR 9662
   core 8 [cytosol] <-> core 8 [extracellular]

2516. HMR 7182
   G00032 [Golgi apparatus] -> G00032 [extracellular]

2517. HMR 7330
   G00022 [Golgi apparatus] -> G00022 [extracellular]

2518. HMR_7307
   (alpha-D-mannosyl)8-beta-D-mannosyl-diacetylchitobiosyl-L-asparagine (protein) [endoplasmic reticulum] -> (alpha-D-mannosyl)8-beta-D-mannosyl-diacetylchitobiosyl-L-asparagine (protein) [Golgi apparatus]

2519. HMR_1809
   5beta-cholestan-3alpha,7alpha,12alpha-triol [cytosol] <-> 5beta-cholestan-3alpha,7alpha,12alpha-triol [endoplasmic reticulum]

2520. HMR_0730
   ceramide pool [cytosol] <-> ceramide pool [endoplasmic reticulum]
   Genes: VAPA or CERT1 or VAPB or CSNK1G2 or PPM1L or PRKD1
   Evidence: PMID 10856719

2521. HMR_0768
   glucosylceramide pool [cytosol] -> glucosylceramide pool [endoplasmic reticulum]
   Genes: CERT1
   Evidence: PMID 10856719

2522. HMR 0966
   5(S)-HETE [cytosol] -> 5(S)-HETE [endoplasmic reticulum]

2523. HMR_1143
   5-oxo-6-trans-LTB4 [cytosol] <-> 5-oxo-6-trans-LTB4 [endoplasmic reticulum]

2524. HMR_1189
   5-oxo-(6E)-12-epi-LTB4 [cytosol] <-> 5-oxo-(6E)-12-epi-LTB4 [endoplasmic reticulum]

2525. HMR_1240
   10,11-dihydro-20-trihydroxy-LTB4 [endoplasmic reticulum] -> 10,11-dihydro-20-trihydroxy-LTB4 [cytosol]

2526. HMR_1252
   20-CoA-20-oxo-LTB4 [cytosol] <-> 20-CoA-20-oxo-LTB4 [endoplasmic reticulum]

2527. HMR_1269
   10,11-dihydro-LTB4-CoA [cytosol] -> 10,11-dihydro-LTB4-CoA [endoplasmic reticulum]

2528. Prostaglandin-Endoperoxide Synthase, EC 1.14.99.1
   2 H+ [cytosol] + prostaglandin G1 [cytosol] <-> H2O [endoplasmic reticulum] + prostaglandin H1 [cytosol]
   Genes: PTGS2 or PTGS1

2529. HMR_1937
   pregnenolone [cytosol] <-> pregnenolone [endoplasmic reticulum]

2530. HMR_1998
   cortisol [cytosol] <-> cortisol [endoplasmic reticulum]

2531. HMR_2039
   estrone [cytosol] <-> estrone [endoplasmic reticulum]

2532. HMR_2066
   estrone-2,3-quinone [cytosol] <-> estrone-2,3-quinone [endoplasmic reticulum]

2533. HMR_2081
   estrone-3,4-quinone [cytosol] <-> estrone-3,4-quinone [endoplasmic reticulum]

2534. HMR_2092
   17beta-estradiol-3,4-quinone [cytosol] <-> 17beta-estradiol-3,4-quinone [endoplasmic reticulum]

2535. HMR_2103
   17beta-estradiol-2,3-quinone [cytosol] <-> 17beta-estradiol-2,3-quinone [endoplasmic reticulum]

2536. HMR_2554
   leukotriene B5 [cytosol] <-> leukotriene B5 [endoplasmic reticulum]

2537. HMR 3953
   6-phospho-D-gluconate [cytosol] <-> 6-phospho-D-gluconate [endoplasmic reticulum]

2538. HMR_4846
   AMP [cytosol] + ATP [endoplasmic reticulum] <-> AMP [endoplasmic reticulum] + ATP [cytosol]
   Evidence: PMID 14598172, 18406340, 9759482

2539. HMR_4856
   glucose-6-phosphate [cytosol] <-> glucose-6-phosphate [endoplasmic reticulum]
   Genes: GPI or SLC37A4
   Evidence: PMID 11879177, 12062448

2540. HMR_4876
   ribose-5-phosphate [cytosol] <-> ribose-5-phosphate [endoplasmic reticulum]

2541. HMR_4877
   ribulose-5-phosphate [cytosol] <-> ribulose-5-phosphate [endoplasmic reticulum]
   Evidence: PMID 16756494

2542. HMR_4883
   H2O [cytosol] <-> H2O [endoplasmic reticulum]
   Evidence: PMID 3888072, 4684694

2543. HMR_4894
   O2 [cytosol] <-> O2 [endoplasmic reticulum]

2544. HMR_4906
   ADP [endoplasmic reticulum] + ATP [cytosol] -> ADP [cytosol] + ATP [endoplasmic reticulum]
   Genes: NME1-NME2 or NME3 or NME4 or NME5 or NME7 or AK9 or NME6 or NME1 or NME2
   Evidence: PMID 1459, 18406340, 8132483, 14598172

2545. HMR_4913
   CoA [cytosol] <-> CoA [endoplasmic reticulum]
   Evidence: PMID 14598172

2546. HMR_4917
   CO2 [cytosol] <-> CO2 [endoplasmic reticulum]
   Evidence: PMID 3888072, 911815

2547. HMR_4941
   CMP [cytosol] <-> CMP [endoplasmic reticulum]
   Evidence: PMID 7325681

2548. HMR_5012
   N-acetyl-D-mannosamine [endoplasmic reticulum] -> N-acetyl-D-mannosamine [extracellular]

2549. HMR_5205
   apoA1 [cytosol] -> apoA1 [endoplasmic reticulum]
   Evidence: PMID 12006608

2550. HMR_5245
   VLDL [endoplasmic reticulum] -> VLDL [extracellular]

2551. HMR_0006, EC 3.1.1.34, 3.1.1.23
   VLDL -> 10385 TAG-VLDL pool + VLDL remnant  (extracellular)
   Genes: MGLL or ABHD12 or SDC1 or HSPG2 or ABHD6 or LPL or GPIHBP1

2552. HMR_0007, EC 3.1.1.34
   H2O + TAG-VLDL pool -> 1,2-diacylglycerol-VLDL pool + fatty acid-VLDL pool  (extracellular)
   Genes: LPL

2553. Lipoprotein Lipase, EC 3.1.1.34
   1,2-diacylglycerol-VLDL pool + H2O -> 1-acylglycerol-VLDL pool + fatty acid-VLDL pool  (extracellular)
   Genes: LPL

2554. HMR_0009
   1-acylglycerol-VLDL pool [extracellular] -> 1-acylglycerol-VLDL pool [cytosol]

2555. Triacylglycerol Transport, EC 3.1.6.2
   TAG-VLDL pool [extracellular] <-> TAG-VLDL pool [cytosol]

2556. Export of Triglyceride
   TAG-VLDL pool [cytosol] -> TAG-VLDL pool [extracellular]

2557. TAG-VLDL pool transport (Cytosol to Endoplasmic reticulum)
   TAG-VLDL pool [cytosol] <-> TAG-VLDL pool [endoplasmic reticulum]

2558. HMR_5241
   VLDL remnant [extracellular] -> VLDL remnant [lysosome]
   Genes: LDLR

2559. HMR_5342
   H+ [cytosol] + Pi [cytosol] <-> H+ [endoplasmic reticulum] + Pi [endoplasmic reticulum]
   Genes: SLC17A7 or SLC17A3
   Evidence: PMID 8691743

2560. HMR_5347
   PPi [cytosol] <-> PPi [endoplasmic reticulum]
   Evidence: PMID 3031070, 6253473

2561. HMR_5354
   CDP-choline [cytosol] <-> CDP-choline [endoplasmic reticulum]

2562. HMR_6386
   glucose-6-phosphate [cytosol] + Pi [endoplasmic reticulum] -> glucose-6-phosphate [endoplasmic reticulum] + Pi [cytosol]
   Genes: SLC37A4
   Evidence: PMID 12811562

2563. HMR_6387
   Na+ [cytosol] + Pi [cytosol] <-> Na+ [endoplasmic reticulum] + Pi [endoplasmic reticulum]
   Evidence: PMID 17466261

2564. HMR_6388
   Pi [endoplasmic reticulum] + PPi [cytosol] <-> Pi [cytosol] + PPi [endoplasmic reticulum]
   Evidence: PMID 8691743

2565. HMR_6425
   alpha-tocotrienol [cytosol] <-> alpha-tocotrienol [endoplasmic reticulum]

2566. HMR_6430
   13-carboxy-alpha-tocotrienol [endoplasmic reticulum] -> 13-carboxy-alpha-tocotrienol [cytosol]

2567. HMR_6431
   13-carboxy-alpha-tocotrienol [cytosol] -> 13-carboxy-alpha-tocotrienol [mitochondria]

2568. HMR_6445
   13-carboxy-gamma-tocotrienol [endoplasmic reticulum] -> 13-carboxy-gamma-tocotrienol [cytosol]

2569. HMR_6446
   13-carboxy-gamma-tocotrienol [cytosol] -> 13-carboxy-gamma-tocotrienol [mitochondria]

2570. HMR_6463
   gamma-tocopherol [cytosol] <-> gamma-tocopherol [endoplasmic reticulum]

2571. HMR_6468
   13-carboxy-gamma-tocopherol [cytosol] <-> 13-carboxy-gamma-tocopherol [endoplasmic reticulum]

2572. HMR_6475
   alpha-tocopherol [cytosol] <-> alpha-tocopherol [endoplasmic reticulum]

2573. HMR_6480
   13-carboxy-alpha-tocopherol [endoplasmic reticulum] -> 13-carboxy-alpha-tocopherol [cytosol]

2574. HMR_6481
   13-carboxy-alpha-tocopherol [cytosol] -> 13-carboxy-alpha-tocopherol [mitochondria]

2575. HMR 7257
   dolichyl-phosphate [endoplasmic reticulum] -> dolichyl-phosphate [cytosol]

2576. HMR_7262
   dolichol [cytosol] <-> dolichol [endoplasmic reticulum]

2577. HMR_7272
   dolichyl-phosphate-D-mannose [cytosol] -> dolichyl-phosphate-D-mannose [endoplasmic reticulum]

2578. HMR_7273
   G00006 [cytosol] -> G00006 [endoplasmic reticulum]

2579. HMR_7766
   SAM [cytosol] <-> SAM [endoplasmic reticulum]

2580. HMR_7768
   SAH [cytosol] <-> SAH [endoplasmic reticulum]

2581. HMR_7772
   NAD+ [endoplasmic reticulum] -> NAD+ [cytosol]

2582. HMR_7776
   NADH [cytosol] -> NADH [endoplasmic reticulum]

2583. HMR_7778
   NADP+ [endoplasmic reticulum] -> NADP+ [cytosol]

2584. HMR_7780
   NADPH [cytosol] -> NADPH [endoplasmic reticulum]

2585. HMR_7789
   FADH2 [cytosol] -> FADH2 [endoplasmic reticulum]

2586. HMR_7791
   FAD [endoplasmic reticulum] -> FAD [cytosol]

2587. HMR_7929
   11-deoxycortisol [cytosol] <-> 11-deoxycortisol [endoplasmic reticulum]

2588. HMR_7933
   11-deoxycorticosterone [cytosol] <-> 11-deoxycorticosterone [endoplasmic reticulum]

2589. HMR 7947
   pregnenolone sulfate [cytosol] <-> pregnenolone sulfate [endoplasmic reticulum]

2590. HMR_7953
   dehydroepiandrosterone [cytosol] <-> dehydroepiandrosterone [endoplasmic reticulum]

2591. HMR_7956
   testosterone [cytosol] <-> testosterone [endoplasmic reticulum]

2592. HMR_7960
   6beta-hydroxytestosterone [cytosol] <-> 6beta-hydroxytestosterone [endoplasmic reticulum]